AA7 (Toepfer-Lab/C7-maize-syncom): Lipid Metabolism
Organism: an organism or community that the file does not name
6 reactions and 2 genes.
The model file names no subsystems; reactions are grouped by the subsystem or pathway that their identifiers have in BiGG, VMH, KEGG or MetaCyc, so a group may be only a fragment of its pathway.

1. 3R-3-Hydroxybutanoyl-acyl-carrier-protein hydro-lyase (3HACPH)
   R-3-Hydroxybutanoyl-acyl-carrier protein ⇌ But-2-enoyl-[acyl-carrier protein] + H2O  (cytosol)

2. 3R-3-Hydroxybutanoyl-acyl-carrier protein NADP oxidoreductase (3HOXTPP)
   NADP+ + R-3-Hydroxybutanoyl-acyl-carrier protein ⇌ Acetoacetyl-ACP + H+ + NADPH  (cytosol)
   Genes: WP_079228481.1

3. Glycerophosphodiester phosphodiesterase (Glycerophosphocholine) (GPDDA1_1)
   Sn-Glycero-3-phosphocholine + H2O → Choline + Glycerol 3-phosphate + H+  (extracellular space)
   Genes: WP_416171806.1

4. Glycerophosphodiester phosphodiesterase (Glycerophosphoethanolamine) (GPDDA2_1)
   Glycerophosphoglycerol + H2O → Glycerol 3-phosphate + Glycerol + H+  (extracellular space)
   Genes: WP_416171806.1

5. Glycerophosphodiester phosphodiesterase (Glycerophosphoserine) (GPDDA3_1)
   Glycerophosphoserine + H2O → Glycerol 3-phosphate + H+ + L-Serine  (extracellular space)
   Genes: WP_416171806.1

6. Glycerophosphodiester phosphodiesterase (Glycerophosphoglycerol) (GPDDA4_1)
   Glycerophosphoglycerol [extracellular space] + H2O [cytosol] → Glycerol 3-phosphate [cytosol] + Glycerol [cytosol] + H+ [cytosol]
   Genes: WP_416171806.1

Genes: WP_079228481.1, WP_416171806.1